One subsystem of S30_minglc_871_04-11-2021 (andreas-wagner-uzh/community-assembly-2022), a genome-scale metabolic model of an organism or community that the file does not name: 3 reactions.
The model file names no subsystems; reactions are grouped by the subsystem or pathway that their identifiers have in BiGG, VMH, KEGG or MetaCyc, so a group may be only a fragment of its pathway.

1. Maltose:orthophosphate 1-beta-D-glucosyltransferase
   Phosphate + Maltose -> D-Glucose + beta-D-Glucose 1-phosphate  (cytosol)

2. Cellobiose:orthophosphate alpha-D-glucosyltransferase
   Phosphate + CELB <-> D-Glucose + Glucose-1-phosphate  (cytosol)

3. Sucrose:orthophosphate alpha-D-glucosyltransferase
   Phosphate + sucr <-> fru + Glucose-1-phosphate  (cytosol)

Subsystem: Starch and sucrose metabolism